One subsystem of miBC2022_Anaerotardibacter_muris_CLA_AA_M13-draft (thh32/MiMiC2), a genome-scale metabolic model of an organism or community that the file does not name: 5 reactions and 1 gene.

reaction | equation | compartment | EC | gene rule | PMID
D-glucose-6-phosphate aldose-ketose-isomerase | D-glucose-6-phosphate ⇌ D-fructose-6-phosphate | cytosol | 5.3.1.9 | - | -
beta-D-Glucose 6-phosphate ketol-isomerase | beta-D-Glucose 6-phosphate ⇌ D-fructose-6-phosphate | cytosol | 5.3.1.9 | - | -
sn-Glycerol-3-phosphate:NAD+ 2-oxidoreductase | H+ + NADH + Glycerone-phosphate → NAD + Glycerol-3-phosphate | cytosol | 1.1.1.8 | NODE_4_length_184267_cov_51.118079_15479_14487 | -
alpha-D-Glucose 6-phosphate ketol-isomerase | D-glucose-6-phosphate ⇌ beta-D-Glucose 6-phosphate | cytosol | 5.3.1.9 | - | -
alpha-D-Glucose 6-phosphate ketol-isomerase | 6-O-phosphonato-alpha-D-glucopyranose ⇌ 6-O-phosphonato-beta-D-fructofuranose | cytosol | 5.3.1.9 | - | -

Subsystem: 1,3-propanediol biosynthesis (engineered)